SRR9275439.asm1 (Gibbons-Lab/2021_microbiome_course_data): Nucleotides and nucleic acids
Organism: an organism or community that the file does not name
7 reactions and 3 genes.
The model file names no subsystems; reactions are grouped by the subsystem or pathway that their identifiers have in BiGG, VMH, KEGG or MetaCyc, so a group may be only a fragment of its pathway.

1. 3  nucleotidase  3  AMP, EC 3.1.3.6
   3 AMP + H2O ⇌ Adenosine + Phosphate  (cytosol)
   Genes: k141_112_27

2. 3  nucleotidase  3  UMP, EC 3.1.3.6
   3 UMP + H2O ⇌ Phosphate + Uridine  (cytosol)
   Genes: k141_112_27

3. 3  nucleotidase  3  cMP, EC 3.1.3.6
   3 CMP + H2O ⇌ Cytidine + Phosphate  (cytosol)
   Genes: k141_112_27

4. 3  nucleotidase  guanosine 3  phosphate, EC 3.1.3.6
   Guanosine 3 phosphate + H2O ⇌ Guanosine + Phosphate  (cytosol)
   Genes: k141_112_27

5. Deoxycytidine kinase, EC 2.7.1.145, 2.7.1.213, 2.7.1.74
   ATP + Deoxycytidine → ADP + DCMP + H+  (cytosol)
   Genes: k141_32_162

6. Phosphoribosylformylglycinamidine synthase, EC 6.3.5.3
   ATP + N2-Formyl-N1-(5-phospho-D-ribosyl)glycinamide + L-Glutamine + H2O → ADP + 2-(Formamido)-N1-(5-phospho-D-ribosyl)acetamidine + L-Glutamate + 2 H+ + Phosphate  (cytosol)
   Genes: k141_1_13

7. Uricase, EC 1.7.3.3
   2 H2O + O2 + Urate → Allantoin + CO2 + Hydrogen peroxide  (cytosol)

Genes: k141_112_27, k141_32_162, k141_1_13